One subsystem of AGORA2 Staphylococcus epidermidis NIHLM008, a genome-scale metabolic model of Staphylococcus epidermidis NIHLM008, version 2.01: 7 reactions and 4 genes.

- 5-Aminosalicylic Acid (Mesalamine) [extracellular space] + Acetyl-CoA [cytosol] => N-Acetyl-5-Aminosalicylic Acid [extracellular space] + Coenzyme A [cytosol]. 5-aminosalicylic acid acetylation, encoded by 979217.3.1697_49.peg.
- O2 [extracellular space] + R788 (Fostamatinib) [extracellular space] => Carbon dioxide [extracellular space] + proton [cytosol] + hydrogenphosphate [cytosol] + R406 [extracellular space]. Glycerone Phosphate Phosphohydrolase (Fostamatinib), encoded by 979217.3.1623.peg.
- Chloramphenicol + proton + Nicotinamide adenine dinucleotide phosphate - reduced <=> Water + Nicotinamide adenine dinucleotide phosphate + Nitrosochloramphenicol in the cytosol. Chloramphenicol Microbiota nitroreduction, encoded by 979217.3.1507.peg.
- Clonazepam + 3 proton + 3 Nicotinamide adenine dinucleotide phosphate - reduced <=> 7-Aminoclonazepam + 2 Water + 3 Nicotinamide adenine dinucleotide phosphate in the cytosol. Clonazepam Microbiota nitroreduction, encoded by 979217.3.1507.peg.
- Gemcitabine + Water + proton => 2,2-Difluorodeoxyuridine + Ammonium in the cytosol. Cytidine Deaminase (Gemcitabine), encoded by 979217.3.254.peg.
- Acetyl-CoA [cytosol] + Isoniazid [extracellular space] <=> N-Acetylisoniazid [extracellular space] + Coenzyme A [cytosol]. 5-aminosalicylic acid acetylation, encoded by 979217.3.1697_49.peg.
- 3 proton + 3 Nicotinamide adenine dinucleotide phosphate - reduced + Nitrazepam, Benzalin, Neozepam <=> 7-Amino Nitrozepam + 2 Water + 3 Nicotinamide adenine dinucleotide phosphate in the cytosol. Nitrazepam Microbiota nitroreduction, encoded by 979217.3.1507.peg.

Genes: 979217.3.1697_49.peg, 979217.3.1623.peg, 979217.3.1507.peg, 979217.3.254.peg

Subsystem: Drug metabolism